Model Exported from COBRA Toolbox (hongzhonglu/yeast_GEM_multi_omics_analysis): Fatty acid degradation
Organism: Saccharomyces cerevisiae S288C
19 reactions and 4 genes.

- 2 acetyl-CoA ⇌ acetoacetyl-CoA + coenzyme A in the cytoplasm. acetyl-CoA C-acetyltransferase, encoded by ERG10.
- 2 acetyl-CoA ⇌ acetoacetyl-CoA + coenzyme A in the cytoplasm. acetyl-CoA C-acetyltransferase, encoded by ERG10.
- hexacosanoyl-CoA + oxygen → hydrogen peroxide + trans-hexacos-2-enoyl-CoA in the cytoplasm. acyl-CoA oxidase (hexacosanoyl-CoA), encoded by POX1.
- H2O + trans-hexacos-2-enoyl-CoA → (S)-3-hydroxyhexacosanoyl-CoA in the cytoplasm. 2-enoyl-CoA hydratase (3-hydroxyhexacosanoyl-CoA), encoded by FOX2.
- (S)-3-hydroxyhexacosanoyl-CoA + NAD → 3-oxohexacosanoyl-CoA + H+ + NADH in the cytoplasm. 3-hydroxyacyl-CoA dehydrogenase (3-oxohexacosanoyl-CoA), encoded by FOX2.
- 3-oxohexacosanoyl-CoA + coenzyme A → acetyl-CoA + tetracosanoyl-CoA in the cytoplasm. acetyl-CoA C-acyltransferase (tetracosanoyl-CoA), encoded by POT1.
- oxygen + tetracosanoyl-CoA → hydrogen peroxide + trans-tetracos-2-enoyl-CoA in the cytoplasm. acyl-CoA oxidase (tetracosanoyl-CoA), encoded by POX1. MetaNetX ID curated (PR #220)
- H2O + trans-tetracos-2-enoyl-CoA → (R)-3-hydroxytetracosanoyl-CoA in the cytoplasm. 2-enoyl-CoA hydratase (3-hydroxytetracosanoyl-CoA), encoded by FOX2. MetaNetX ID curated (PR #220)
- NAD + (R)-3-hydroxytetracosanoyl-CoA → H+ + NADH + 3-oxotetracosanoyl-CoA in the cytoplasm. 3-hydroxyacyl-CoA dehydrogenase (3-oxotetracosanoyl-CoA), encoded by FOX2.
- coenzyme A + 3-oxotetracosanoyl-CoA → acetyl-CoA + docosanoyl-CoA in the cytoplasm. acetyl-CoA C-acyltransferase (docosanoyl-CoA), encoded by POT1.
- oxygen + docosanoyl-CoA → hydrogen peroxide + trans-docos-2-enoyl-CoA in the cytoplasm. acyl-CoA oxidase (docosanoyl-CoA), encoded by POX1.
- H2O + trans-docos-2-enoyl-CoA → (R)-3-hydroxydocosanoyl-CoA in the cytoplasm. 2-enoyl-CoA hydratase (3-hydroxydocosanoyl-CoA), encoded by FOX2.
- NAD + (R)-3-hydroxydocosanoyl-CoA → H+ + NADH + 3-oxodocosanoyl-CoA in the cytoplasm. 3-hydroxyacyl-CoA dehydrogenase (3-oxodocosanoyl-CoA), encoded by FOX2.
- coenzyme A + 3-oxodocosanoyl-CoA → acetyl-CoA + icosanoyl-CoA in the cytoplasm. acetyl-CoA C-acyltransferase (icosanoyl-CoA), encoded by POT1.
- 4 H+ + oxygen + palmitoleoyl-CoA(4-) → hydrogen peroxide + trans-2,cis-9-hexadecadienoyl-CoA in the cytoplasm. acyl-CoA oxidase (palmitoleoyl-CoA), encoded by POX1. model.S(608,936) curated (PR #222)
- H2O + trans-2,cis-9-hexadecadienoyl-CoA → (R)-3-hydroxy-cis-hexadec-9-enoyl-CoA in the cytoplasm. 2-enoyl-CoA hydratase (3-hydroxy-cis-hexadec-9-enoyl-CoA), encoded by FOX2.
- NAD + (R)-3-hydroxy-cis-hexadec-9-enoyl-CoA → H+ + NADH + 3-oxo-cis-hexadec-9-enoyl-CoA in the cytoplasm. 3-hydroxyacyl-CoA dehydrogenase (3-oxo-cis-hexadec-9-enoyl-CoA), encoded by FOX2.
- H2O + but-2-enoyl-CoA → 4 H+ + (R)-3-hydroxybutanoyl-CoA in the cytoplasm. 2-enoyl-CoA hydratase (3-hydroxybutanoyl-CoA), encoded by FOX2. model.S(608,948) curated (PR #222)
- NAD + (R)-3-hydroxybutanoyl-CoA → H+ + NADH + acetoacetyl-CoA in the cytoplasm. 3-hydroxyacyl-CoA dehydrogenase (3-oxobutanoyl-CoA), encoded by FOX2.